Lachnobacterium_bovis_C6A12_[LacbovC6A12_FD]-draft (thh32/MiMiC2): THIAZOLE-SYN-GS1
Organism: Lachnobacterium bovis C6A12
6 reactions and 6 genes.

reaction | equation | compartment | EC | gene rule | PMID
1-Deoxy-D-xylulose-5-phosphate pyruvate-lyase (carboxylating) | H+ + Pyruvate + Glyceraldehyde3-phosphate -> CO2 + 1-deoxy-D-xylulose5-phosphate | cytosol | 2.2.1.7, 4.1.3.37 | scaffold00001_157139_155424 or scaffold00002_277972_276122 or scaffold00007_99837_98923 | -
thiazole synthase | 1-deoxy-D-xylulose5-phosphate + C-terminal Gly-NH-CH(2)-C(O)SH residue + Iminoglycine -> 2 H2O + C-terminal Gly-Gly residue + (2R,5Z)-4-methyl-5-[2-(phosphonatooxy)ethylidene]-2,5-dihydro-1,3-thiazole-2-carboxylate | cytosol | 2.8.1.10 | scaffold00001_132514_131762 | -
ATP:[ThiS] adenylyltransferase | ATP + C-terminal Gly-Gly residue -> PPi + Adenylated-ThiS-Proteins | cytosol | 2.7.7.73 | - | -
RXN-9788 | 2 Reducedferredoxin + a ThiI persulfide + Adenylated-ThiS-Proteins -> AMP + 2 Oxidizedferredoxin + a [ThiI sulfur-carrier protein]-L-cysteine + C-terminal Gly-NH-CH(2)-C(O)SH residue | cytosol | 2.8.1.7 | scaffold00007_47229_46057 | -
RXN-9787 | L-Cysteine + a [ThiI sulfur-carrier protein]-L-cysteine -> L-Alanine + a ThiI persulfide | cytosol | 2.8.1.7 | scaffold00007_47229_46057 | -
2-iminoacetate synthase | S-Adenosyl-L-methionine + NADPH + L-Tyrosine -> H+ + NADP + L-Methionine + 5'-Deoxyadenosine + Iminoglycine + p-Cresol | cytosol | 4.1.99.19 | scaffold00001_131598_130360 | -